One subsystem of Methylocystis_parvus (xinlia/BuildGEM), a genome-scale metabolic model of Methylocystis parvus: 3 reactions and 5 genes.
The model file names no subsystems; reactions are grouped by the subsystem or pathway that their identifiers have in BiGG, VMH, KEGG or MetaCyc, so a group may be only a fragment of its pathway.

- ATP + Acetate => ADP + Acetylphosphate in the cytosol_0. ATP:acetate phosphotransferase (EC 2.7.2.1, 2.7.2.15), encoded by 6666666.378008.peg.553 or 6666666.378008.peg.897 or 6666666.378008.peg.1676.
- L-Arginine + Taurine <=> Ornithine + Taurocyamine in the cytosol_0. L-arginine:taurine amidinotransferase (EC 2.1.4.1), no gene assigned.
- Phosphate + Acetyl-CoA => CoA + Acetylphosphate in the cytosol_0. acetyl CoA phosphate acetyltransferase (EC 2.3.1.8), encoded by 6666666.378008.peg.2942 or 6666666.378008.peg.1674.

Genes: 6666666.378008.peg.553, 6666666.378008.peg.897, 6666666.378008.peg.1676, 6666666.378008.peg.2942, 6666666.378008.peg.1674

Subsystem: Taurine and hypotaurine metabolism